One subsystem of AGORA2 Bacteroides xylanolyticus DSM 3808, a genome-scale metabolic model of Bacteroides xylanolyticus DSM 3808, version 2.01: 23 reactions and 20 genes.

1. Carbamoyl-Phosphate Synthase (Glutamine-Hydrolysing), EC 6.3.5.5
   2 ATP + L-glutamine + H2O + Bicarbonate => 2 ADP + Carbamoyl phosphate + L-glutamate + 2 H+ + phosphate  (cytosol)
   Genes: (BXY41_RS11085 or BXY41_RS02665) and BXY41_RS11090

2. aspartate carbamoyltransferase, EC 2.1.3.2
   L-aspartate + Carbamoyl phosphate => N-Carbamoyl-L-aspartate + H+ + phosphate  (cytosol)
   Genes: BXY41_RS14520 or BXY41_RS14525

3. Dihydroorotase, EC 3.5.2.3
   (S)-dihydroorotate + H2O <=> N-Carbamoyl-L-aspartate + H+  (cytosol)
   Genes: BXY41_RS00270

4. CTP Synthase (Glutamine), EC 6.3.4.2
   ATP + L-glutamine + H2O + UTP => ADP + CTP + L-glutamate + 2 H+ + phosphate  (cytosol)
   Genes: BXY41_RS05605

5. dihydoorotic acid dehydrogenase (quinone8), EC 1.3.5.2
   (S)-dihydroorotate + Ubiquinone-8 => Orotate + Ubiquinol-8  (cytosol)
   Genes: BXY41_RS22160 and BXY41_RS22155

6. Orotidine-5-phosphate pyrophosphate phosphoribosyltransferase, EC 2.4.2.10
   Orotate + 5-Phospho-alpha-D-ribose 1-diphosphate => Orotidine 5-phosphate + Diphosphate  (cytosol)
   Genes: BXY41_RS22165

7. Orotidine-5-Phosphate Decarboxylase, EC 4.1.1.23
   H+ + Orotidine 5-phosphate => CO2 + UMP  (cytosol)
   Genes: BXY41_RS22150

8. dihydroorotic acid (menaquinone-8), EC 1.3.5.2
   (S)-dihydroorotate + Menaquinone 8 => Menaquinol 8 + Orotate  (cytosol)
   Genes: BXY41_RS22155 and BXY41_RS22160

9. Uridine Kinase (ATP:Uridine), EC 2.7.1.213, 2.7.1.48
   ATP + Uridine => ADP + H+ + UMP  (cytosol)
   Genes: BXY41_RS07410 or BXY41_RS14535

10. cytidine kinase (dCTP:Cytidine), EC 2.7.1.48
   Cytidine + dCTP => CMP + dCDP + H+  (cytosol)
   Genes: BXY41_RS07410

11. cytidine kinase (dUTP:Cytidine), EC 2.7.1.48
   Cytidine + dUTP => CMP + dUDP + H+  (cytosol)
   Genes: BXY41_RS07410

12. cytidine kinase (dATP:Cytidine), EC 2.7.1.48
   Cytidine + dATP => CMP + dADP + H+  (cytosol)
   Genes: BXY41_RS07410

13. cytidine kinase (dGTP:Cytidine), EC 2.7.1.48
   Cytidine + dGTP => CMP + dGDP + H+  (cytosol)
   Genes: BXY41_RS07410

14. cytidine kinase (dTTP:Cytidine), EC 2.7.1.48
   Cytidine + dTTP => CMP + dTDP + H+  (cytosol)
   Genes: BXY41_RS07410

15. uridine kinase (GTP:Uridine), EC 2.7.1.48
   GTP + Uridine => GDP + H+ + UMP  (cytosol)
   Genes: BXY41_RS07410 or BXY41_RS14535

16. uridine kinase (ITP:Uridine), EC 2.7.1.48
   ITP(3-) + Uridine => H+ + IDP(3-) + UMP  (cytosol)
   Genes: BXY41_RS07410 or BXY41_RS14535

17. uridine kinase (UTP:Uridine), EC 2.7.1.48
   Uridine + UTP => H+ + UDP + UMP  (cytosol)
   Genes: BXY41_RS07410

18. uridine kinase (dCTP:Uridine), EC 2.7.1.48
   dCTP + Uridine => dCDP + H+ + UMP  (cytosol)
   Genes: BXY41_RS07410

19. uridine kinase (dUTP:Uridine), EC 2.7.1.48
   dUTP + Uridine => dUDP + H+ + UMP  (cytosol)
   Genes: BXY41_RS07410

20. uridine kinase (dATP:Uridine), EC 2.7.1.48
   dATP + Uridine => dADP + H+ + UMP  (cytosol)
   Genes: BXY41_RS07410

21. uridine kinase (dGTP:Uridine), EC 2.7.1.48
   dGTP + Uridine => dGDP + H+ + UMP  (cytosol)
   Genes: BXY41_RS07410

22. uridine kinase (dTTP:Uridine), EC 2.7.1.48
   dTTP + Uridine => dTDP + H+ + UMP  (cytosol)
   Genes: BXY41_RS07410

23. yUMP synthetase, EC 4.2.1.70
   alpha-D-Ribose 5-phosphate + uracil <=> H2O + Pseudouridine 5-phosphate  (cytosol)
   Genes: ((BXY41_RS24065 or BXY41_RS25700) and BXY41_RS05565) or (BXY41_RS07450 and unknown gene and (BXY41_RS10925 or BXY41_RS13755) and unknown gene and BXY41_RS07475 and unknown gene)

Genes: BXY41_RS14520, BXY41_RS14525, BXY41_RS11085, BXY41_RS02665, BXY41_RS11090, BXY41_RS05605, BXY41_RS22160, BXY41_RS22155, BXY41_RS00270, BXY41_RS22150, BXY41_RS22165, BXY41_RS07410, BXY41_RS14535, BXY41_RS24065, BXY41_RS25700, BXY41_RS05565, BXY41_RS07450, BXY41_RS10925, BXY41_RS13755, BXY41_RS07475

Subsystem: Pyrimidine synthesis